# De Novo Triacylglycerol Biosynthesis TG(14:1(9Z)/20:1(11Z)/22:6(4Z,7Z,10Z,13Z,16Z,19Z)) (SMP0020878, PW021753)

Organism: Homo sapiens
Category: Metabolic

## Reactions
1. NADH + Dihydroxyacetone phosphate + Hydrogen Ion => NAD + Glycerol 3-phosphate; catalysed by Glycerol-3-phosphate dehydrogenase [NAD(+)], cytoplasmic (GPD1)
2. Myristoleoyl-CoA + Glycerol 3-phosphate => Coenzyme A + LPA(14:1(9Z)/0:0); catalysed by Glycerol-3-phosphate acyltransferase 1, mitochondrial (GPAM)
3. Gondoyl-CoA + LPA(14:1(9Z)/0:0) => Coenzyme A + PA(14:1(9Z)/20:1(11Z)); catalysed by 1-acyl-sn-glycerol-3-phosphate acyltransferase alpha (AGPAT1)
4. Water + PA(14:1(9Z)/20:1(11Z)) => DG(14:1(9Z)/20:1(11Z)/0:0) + Phosphate; catalysed by Phosphatidate phosphatase LPIN1 (LPIN1)
5. DG(14:1(9Z)/20:1(11Z)/0:0) + Docosahexaenoyl-CoA => Coenzyme A + TG(14:1(9Z)/20:1(11Z)/22:6(4Z,7Z,10Z,13Z,16Z,19Z)); catalysed by Diacylglycerol O-acyltransferase 1 (DGAT1)

## Linked pathways
Glycolysis via Dihydroxyacetone phosphate

## Proteins
Glycerol-3-phosphate acyltransferase 1, mitochondrial (GPAM, Q9HCL2); Glycerol-3-phosphate dehydrogenase [NAD(+)], cytoplasmic (GPD1, P21695); 1-acyl-sn-glycerol-3-phosphate acyltransferase alpha (AGPAT1, Q99943); Diacylglycerol O-acyltransferase 1 (DGAT1, O75907); Phosphatidate phosphatase LPIN1 (LPIN1, Q14693)

## Metabolites
Coenzyme A; DG(14:1(9Z)/20:1(11Z)/0:0); Dihydroxyacetone phosphate; Docosahexaenoyl-CoA; Glycerol 3-phosphate; Gondoyl-CoA; Hydrogen Ion; LPA(14:1(9Z)/0:0); Myristoleoyl-CoA; NAD; NADH; PA(14:1(9Z)/20:1(11Z)); Phosphate; TG(14:1(9Z)/20:1(11Z)/22:6(4Z,7Z,10Z,13Z,16Z,19Z)); Water

## Description
A triglyceride (TG, triacylglycerol, TAG, or triacylglyceride) is an ester derived from glycerol and three fatty acids. Triglycerides are the main constituents of body fat in humans and other animals, as well as vegetable fat. They are also present in the blood to enable the bidirectional transference of adipose fat and blood glucose from the liver, and are a major component of human skin oils. (Wikipedia) De novo biosynthesis of triglycerides is also known as the phosphatidic acid pathway, and it is mainly associated with the liver and adipose tissue. All membrane-localized enzymes are coloured dark green in the image. First, dihydroxyacetone phosphate (or glycerone phosphate) from glycolysis is used by the cytosolic enzyme glycerol-3-phosphate dehydrogenase [NAD(+)] to synthesize sn-glycerol 3-phosphate. Second, the mitochondrial outer membrane enzyme glycerol-3-phosphate acyltransferase esterifies an acyl-group to the sn-1 position of sn-glycerol 3-phosphate to form 1-acyl-sn-glycerol 3-phosphate (lysophosphatidic acid or LPA). The next three steps are localized to the endoplasmic reticulum membrane. The enzyme 1-acyl-sn-glycerol-3-phosphate acyltransferase converts LPA into phosphatidic acid (1,2-diacyl-sn-glycerol 3-phosphate) by esterifying an acyl-group to the sn-2 position of the glycerol backbone. Next, magnesium-dependent phosphatidate phosphatase catalyzes the conversion of phosphatidic acid into diacylglycerol. Last, the enzyme diacylglycerol O-acyltransferase synthesizes triacylglycerol from diacylglycerol and a fatty acyl-CoA.

## References
PMID 18238778, PMID 21873652, PMID 16214399, PMID 8944226, PMID 24549054, PMID 7772607, PMID 14702039, PMID 17974005